Pathway: RNA polymerase - Clostridium botulinum A3 Loch Maree
KEGG pathway cbl03020
Organism: Clostridium botulinum A3 Loch Maree (Prokaryotes > Bacteria > Clostridia > Clostridium)
The steps and any description are KEGG's general ones. This genome's genes are matched to them by orthology.
Class: Genetic Information Processing > Transcription

Genes:
  rpoB (CLK_2932): DNA-directed RNA polymerase, beta subunit [K03043; EC 2.7.7.6]
  rpoC (CLK_2931): DNA-directed RNA polymerase, beta' subunit [K03046; EC 2.7.7.6]
  rpoA (CLK_2895): DNA-directed RNA polymerase, alpha subunit [K03040; EC 2.7.7.6]
  CLK_A0222: DNA-directed RNA polymerase, alpha subunit [K03040; EC 2.7.7.6]
  rpoZ (CLK_1895): DNA-directed RNA polymerase, omega subunit [K03060; EC 2.7.7.6]
